FSW8-bin-3_model_KBase_model (celawson87/reverseEcology): Pentose and glucuronate interconversions
Organism: an organism or community that the file does not name
5 reactions and 6 genes.
The model file names no subsystems; reactions are grouped by the subsystem or pathway that their identifiers have in BiGG, VMH, KEGG or MetaCyc, so a group may be only a fragment of its pathway.

- H2O + 2 NAD + UDP-glucose <-> 2 NADH + 3 H+ + UDPglucuronate in the cytosol_0. UDP glucose NAD 6 oxidoreductase (EC 1.1.1.22), encoded by FSW8-bin-3.genome.CDS.3051.
- Xylose <-> D-Lyxulose in the cytosol_0. D xylose aldose ketose isomerase (EC 5.3.1.5), encoded by ((FSW8-bin-3.genome.CDS.3022)) or ((FSW8-bin-3.genome.CDS.2721)).
- ATP + D-Lyxulose <-> ADP + H+ + D-Xylulose5-phosphate in the cytosol_0. ATP:D-xylulose 5-phosphotransferase (EC 2.7.1.17), encoded by FSW8-bin-3.genome.CDS.2309.
- H2O + NADP + 2,5-Dioxopentanoate -> NADPH + 2-Oxoglutarate + 2 H+ in the cytosol_0. 2,5-dioxopentanoate:NADP+ 5-oxidoreductase (EC 1.2.1.26, 1.2.1.3), encoded by FSW8-bin-3.genome.CDS.3132.
- D-Mannonate -> H2O + 2-keto-3-deoxygluconate in the cytosol_0. D-mannonate hydro-lyase (EC 4.2.1.8), encoded by FSW8-bin-3.genome.CDS.422.